One subsystem of Lactobacillus_ruminis (ChildrenGutMicrobialGEMs), a genome-scale metabolic model of Ligilactobacillus ruminis: 10 reactions.

1. beta-D-Glucose-6-phosphate:NADP+ 1-oxoreductase, EC 1.1.1.49
   NADP + beta-D-Glucose 6-phosphate <-> H+ + NADPH + 6-phospho-D-glucono-1-5-lactone  (cytosol)

2. 6-Phospho-D-glucono-1,5-lactone lactonohydrolase, EC 3.1.1.31
   H2O + 6-phospho-D-glucono-1-5-lactone -> H+ + 6-Phospho-D-gluconate  (cytosol)

3. 6-Phospho-D-gluconate:NADP+ 2-oxidoreductase (decarboxylating), EC 1.1.1.44
   NADP + 6-Phospho-D-gluconate -> CO2 + NADPH + D-Ribulose5-phosphate  (cytosol)

4. D-Ribulose-5-phosphate 3-epimerase, EC 5.1.3.1
   D-Ribulose5-phosphate <-> D-Xylulose5-phosphate  (cytosol)

5. Sedoheptulose-7-phosphate:D-glyceraldehyde-3-phosphate, EC 2.2.1.1
   Glyceraldehyde3-phosphate + Sedoheptulose7-phosphate <-> D-Xylulose5-phosphate + ribose-5-phosphate  (cytosol)

6. ATP:D-ribose 5-phosphotransferase, EC 2.7.1.15
   ATP + D-Ribose <-> ADP + ribose-5-phosphate  (cytosol)

7. ATP:D-ribose-5-phosphate pyrophosphotransferase, EC 2.7.6.1
   ATP + ribose-5-phosphate <-> AMP + PRPP  (cytosol)

8. D-Ribose-5-phosphate ketol-isomerase, EC 5.3.1.6
   ribose-5-phosphate <-> D-Ribulose5-phosphate  (cytosol)

9. D-Xylulose 5-phosphate D-glyceraldehyde-3-phosphate-lyase, EC 4.1.2.22
   H+ + Phosphate + D-Xylulose5-phosphate -> Acetylphosphate + H2O + Glyceraldehyde3-phosphate  (cytosol)

10. Deoxyribokinase, EC 2.7.1.15
   ADP + deoxyribose-5-phosphate <-> ATP + Thyminose  (cytosol)

Subsystem: Pentose phosphate pathway